A KEGG organism pathway
Organism: Methylobacterium nodulans (Prokaryotes > Bacteria > Alphaproteobacteria > Methylobacterium) (part 10 of 10)
Projected from a reference pathway through KEGG orthologs, so not all of it need apply to this organism.

Further reactions
  2,4-Diketo-3-deoxy-L-fuconate <=> (S)-Lactate. 2,4-Diketo-3-deoxy-L-fuconate + H2O <=> (S)-Lactate + Pyruvate (R10691, EC 3.7.1.26). Catalysed by 2,4-didehydro-3-deoxy-L-rhamnonate hydrolase: Mnod_2894, Mnod_6623.
  Deoxycytidine <=> Deoxyuridine. Deoxycytidine + H2O <=> Deoxyuridine + Ammonia (R02485, EC 3.5.4.5). Catalysed by cytidine deaminase: Mnod_0510.
  Deoxyuridine <=> dUMP. dUMP + H2O <=> Deoxyuridine + Orthophosphate (R02102, EC 3.1.3.5, 3.1.3.89). Catalysed by 5'/3'-nucleotidase: Mnod_7398; 5'-nucleotidase: Mnod_6705; 5'-nucleotidase / UDP-sugar diphosphatase: Mnod_4645.
  Deoxyuridine <=> Uracil. Deoxyuridine + Orthophosphate <=> Uracil + 2-Deoxy-D-ribose 1-phosphate (R02484, EC 2.4.2.1). Catalysed by purine-nucleoside phosphorylase: Mnod_0509.
  (R)-Lactaldehyde <=> Methylglyoxal. (R)-Lactaldehyde + NAD+ <=> Methylglyoxal + NADH + H+ (R02527, EC 1.1.1.79). Catalysed by glyoxylate/hydroxypyruvate reductase: Mnod_1511, Mnod_2906.
  (R)-S-Lactoylglutathione <=> Methylglyoxal. (R)-S-Lactoylglutathione <=> Glutathione + Methylglyoxal (R02530, EC 4.4.1.5). Catalysed by lactoylglutathione lyase: Mnod_5474, Mnod_5815.
  beta-D-Fructose 6-phosphate <=> alpha-D-Glucose 6-phosphate. alpha-D-Glucose 6-phosphate <=> beta-D-Fructose 6-phosphate (R02740, EC 5.3.1.9). Catalysed by transaldolase / glucose-6-phosphate isomerase: Mnod_7445.
  2-Deoxy-D-ribose 1-phosphate <=> 2-Deoxy-D-ribose 5-phosphate (R02749, EC 5.4.2.7). Catalysed by phosphopentomutase: Mnod_5134.
  2-Deoxy-D-ribose 5-phosphate <=> Deoxyribose. 2-Deoxy-D-ribose 5-phosphate + ADP <=> Deoxyribose + ATP (R02750, EC 2.7.1.15). Catalysed by ribokinase: Mnod_6055.
  3-Oxoacyl-[acyl-carrier protein] <=> (3R)-3-Hydroxyacyl-[acyl-carrier protein]. (3R)-3-Hydroxyacyl-[acyl-carrier protein] + NADP+ <=> 3-Oxoacyl-[acyl-carrier protein] + NADPH + H+ (R02767, EC 1.1.1.100). Catalysed by 3-oxoacyl-[acyl-carrier protein] reductase: Mnod_1050, Mnod_1864, Mnod_2786, Mnod_3752, Mnod_6725, Mnod_7299, Mnod_8559.
  (3R)-3-Hydroxyacyl-[acyl-carrier protein] <=> trans-2,3-Dehydroacyl-[acyl-carrier protein]. (3R)-3-Hydroxyacyl-[acyl-carrier protein] <=> trans-2,3-Dehydroacyl-[acyl-carrier protein] + H2O (R10208, EC 4.2.1.59). Catalysed by 3-hydroxyacyl-[acyl-carrier protein] dehydratase / trans-2-decenoyl-[acyl-carrier protein] isomerase: Mnod_0382; 3-hydroxyacyl-[acyl-carrier-protein] dehydratase: Mnod_1529, Mnod_1867.
  UDP-N-acetylmuramoyl-L-alanine <=> UDP-N-acetylmuramoyl-L-alanyl-D-glutamate. ATP + UDP-N-acetylmuramoyl-L-alanine + D-Glutamate <=> ADP + Orthophosphate + UDP-N-acetylmuramoyl-L-alanyl-D-glutamate (R02783, EC 6.3.2.9). Catalysed by UDP-N-acetylmuramoylalanine--D-glutamate ligase: Mnod_0493.
  UDP-N-acetylmuramoyl-L-alanyl-gamma-D-glutamyl-L-lysine <=> UDPMurNAc(oyl-L-Ala-D-gamma-Glu-L-Lys-D-Ala-D-Ala). ATP + UDP-N-acetylmuramoyl-L-alanyl-gamma-D-glutamyl-L-lysine + D-Alanyl-D-alanine <=> ADP + Orthophosphate + UDPMurNAc(oyl-L-Ala-D-gamma-Glu-L-Lys-D-Ala-D-Ala) (R04573, EC 6.3.2.10). Catalysed by UDP-N-acetylmuramoyl-tripeptide--D-alanyl-D-alanine ligase: Mnod_5467.
  UDPMurNAc(oyl-L-Ala-D-gamma-Glu-L-Lys-D-Ala-D-Ala) <=> MurAc(oyl-L-Ala-D-gamma-Glu-L-Lys-D-Ala-D-Ala)-diphospho-undecaprenol. UDPMurNAc(oyl-L-Ala-D-gamma-Glu-L-Lys-D-Ala-D-Ala) + di-trans,poly-cis-Undecaprenyl phosphate <=> UMP + MurAc(oyl-L-Ala-D-gamma-Glu-L-Lys-D-Ala-D-Ala)-diphospho-undecaprenol (R05629, EC 2.7.8.13). Catalysed by phospho-N-acetylmuramoyl-pentapeptide-transferase: Mnod_5466.
  MurAc(oyl-L-Ala-D-gamma-Glu-L-Lys-D-Ala-D-Ala)-diphospho-undecaprenol <=> Undecaprenyl-diphospho-N-acetylmuramoyl-(N-acetylglucosamine)-L-alanyl-gamma-D-glutamyl-L-lysyl-D-alanyl-D-alanine. MurAc(oyl-L-Ala-D-gamma-Glu-L-Lys-D-Ala-D-Ala)-diphospho-undecaprenol + UDP-N-acetyl-alpha-D-glucosamine <=> Undecaprenyl-diphospho-N-acetylmuramoyl-(N-acetylglucosamine)-L-alanyl-gamma-D-glutamyl-L-lysyl-D-alanyl-D-alanine + UDP (R05662, EC 2.4.1.227). Catalysed by UDP-N-acetylglucosamine--N-acetylmuramyl-(pentapeptide) pyrophosphoryl-undecaprenol N-acetylglucosamine transferase: Mnod_7443.
  XTP <=> Xanthosine 5'-phosphate. XTP + H2O <=> Xanthosine 5'-phosphate + Diphosphate (R02720, EC 3.6.1.66). Catalysed by XTP/dITP diphosphohydrolase: Mnod_4764.
  5-Hydroxyindoleacetaldehyde <=> Serotonin. Serotonin + H2O + Oxygen <=> 5-Hydroxyindoleacetaldehyde + Ammonia + Hydrogen peroxide (R02908, EC 1.4.3.4). Catalysed by monoamine oxidase: Mnod_4579.
  Pantetheine <=> Pantetheine 4'-phosphate. ATP + Pantetheine <=> ADP + Pantetheine 4'-phosphate (R02971, EC 2.7.1.33). Catalysed by type I pantothenate kinase: Mnod_7527.
  UDP-N-acetylmuramoyl-L-alanine <=> UDP-N-acetylmuramate. ATP + UDP-N-acetylmuramate + L-Alanine <=> ADP + Orthophosphate + UDP-N-acetylmuramoyl-L-alanine (R03193, EC 6.3.2.8). Catalysed by UDP-N-acetylmuramate--alanine ligase: Mnod_7442.
  O-Acetyl-L-homoserine <=> L-Cystathionine. O-Acetyl-L-homoserine + L-Cysteine <=> L-Cystathionine + Acetate (R03217, EC 2.5.1.48). Catalysed by cystathionine gamma-synthase: Mnod_1031, Mnod_3067.
  4-Trimethylammoniobutanal <=> 4-Trimethylammoniobutanoate. 4-Trimethylammoniobutanal + NAD+ + H2O <=> 4-Trimethylammoniobutanoate + NADH + H+ (R03283, EC 1.2.1.3). Catalysed by aldehyde dehydrogenase (NAD+): Mnod_2908, Mnod_5499.
  2-Carboxy-2,5-dihydro-5-oxofuran-2-acetate <=> 3-Carboxy-cis,cis-muconate (R03307, EC 5.5.1.2). Catalysed by 3-carboxy-cis,cis-muconate cycloisomerase: Mnod_0757, Mnod_2084.
  3-Carboxy-cis,cis-muconate <=> 3,4-Dihydroxybenzoate. 3,4-Dihydroxybenzoate + Oxygen <=> 3-Carboxy-cis,cis-muconate (R01631, EC 1.13.11.3). Catalysed by protocatechuate 3,4-dioxygenase, alpha subunit: Mnod_2086; protocatechuate 3,4-dioxygenase, beta subunit: Mnod_2087.
  (R)-3-(4-Hydroxyphenyl)lactate <=> 3-(4-Hydroxyphenyl)pyruvate. (R)-3-(4-Hydroxyphenyl)lactate + NAD+ <=> 3-(4-Hydroxyphenyl)pyruvate + NADH + H+ (R03337, EC 1.1.1.237). Catalysed by hydroxycarboxylate dehydrogenase B: Mnod_6588.
  (R)-3-(4-Hydroxyphenyl)lactate <=> 3-(4-Hydroxyphenyl)pyruvate. (R)-3-(4-Hydroxyphenyl)lactate + NADP+ <=> 3-(4-Hydroxyphenyl)pyruvate + NADPH + H+ (R03339, EC 1.1.1.237). Catalysed by hydroxycarboxylate dehydrogenase B: Mnod_6588.
  2-Carboxy-2,5-dihydro-5-oxofuran-2-acetate <=> 2-Oxo-2,3-dihydrofuran-5-acetate. 2-Carboxy-2,5-dihydro-5-oxofuran-2-acetate <=> 2-Oxo-2,3-dihydrofuran-5-acetate + CO2 (R03470, EC 4.1.1.44). Catalysed by 4-carboxymuconolactone decarboxylase: Mnod_1168; 3-oxoadipate enol-lactonase / 4-carboxymuconolactone decarboxylase: Mnod_2083.
  2',3'-Cyclic AMP <=> 3'-AMP. 2',3'-Cyclic AMP + H2O <=> 3'-AMP (R03537, EC 3.1.4.16). Catalysed by 2',3'-cyclic-nucleotide 2'-phosphodiesterase: Mnod_4543.
  3'-AMP <=> Adenosine. 3'-AMP + H2O <=> Adenosine + Orthophosphate (R01562, EC 3.1.3.6). Catalysed by 5'/3'-nucleotidase: Mnod_7398.
  2',3'-Cyclic UMP <=> 3'-UMP. 2',3'-Cyclic UMP + H2O <=> 3'-UMP (R03538, EC 3.1.4.16). Catalysed by 2',3'-cyclic-nucleotide 2'-phosphodiesterase: Mnod_4543.
  3'-UMP <=> Uridine. 3'-UMP + H2O <=> Uridine + Orthophosphate (R01877, EC 3.1.3.6). Catalysed by 5'/3'-nucleotidase: Mnod_7398.
  Cyanate <=> Carbamate. Cyanate + H+ + HCO3- <=> CO2 + Carbamate (R03546, EC 4.2.1.104). Catalysed by cyanate lyase: Mnod_1707.
  Carbamate <=> Carbamoyl phosphate. ATP + Carbamate <=> ADP + Carbamoyl phosphate (R01395, EC 6.3.5.5). Catalysed by carbamoyl-phosphate synthase large subunit: Mnod_4422; carbamoyl-phosphate synthase small subunit: Mnod_4526.
  L-Selenocysteine <=> L-Alanine + Hydrogen selenide. L-Selenocysteine + Reduced acceptor <=> Hydrogen selenide + L-Alanine + Acceptor (R03599, EC 4.4.1.16). Catalysed by cysteine desulfurase / selenocysteine lyase: Mnod_5845, Mnod_8515.
  Hydrogen selenide <=> Selenophosphoric acid. ATP + Hydrogen selenide + H2O <=> AMP + Selenophosphoric acid + Orthophosphate (R03595, EC 2.7.9.3). Catalysed by selenide, water dikinase: Mnod_3488.
  Aminoacetone <=> Methylglyoxal. Aminoacetone + H2O + Oxygen <=> Methylglyoxal + Ammonia + Hydrogen peroxide (R02529, EC 1.4.3.4). Catalysed by monoamine oxidase: Mnod_4579.
  Phylloquinone <=> Phylloquinol. Phylloquinone + NADH + H+ <=> Phylloquinol + NAD+ (R03816, EC 1.6.5.2). Catalysed by NAD(P)H dehydrogenase (quinone): Mnod_4996, Mnod_7957; NAD(P)H dehydrogenase (quinone): Mnod_2843, Mnod_8249.
  Glutaminyl-tRNA <=> L-Glutamyl-tRNA(Gln). Glutaminyl-tRNA + L-Glutamate + Orthophosphate + ADP <=> L-Glutamyl-tRNA(Gln) + L-Glutamine + ATP + H2O (R03905, EC 6.3.5.7). Catalysed by aspartyl-tRNA(Asn)/glutamyl-tRNA(Gln) amidotransferase subunit A: Mnod_0218, Mnod_1643, Mnod_3318, Mnod_3744, Mnod_4802; aspartyl-tRNA(Asn)/glutamyl-tRNA(Gln) amidotransferase subunit B: Mnod_3320; aspartyl-tRNA(Asn)/glutamyl-tRNA(Gln) amidotransferase subunit C: Mnod_3317.
  2',3'-Cyclic CMP <=> 3'-CMP. 2',3'-Cyclic CMP + H2O <=> 3'-CMP (R03929, EC 3.1.4.16). Catalysed by 2',3'-cyclic-nucleotide 2'-phosphodiesterase: Mnod_4543.
  3'-CMP <=> Cytidine. 3'-CMP + H2O <=> Cytidine + Orthophosphate (R02370, EC 3.1.3.6). Catalysed by 5'/3'-nucleotidase: Mnod_7398.
  3-Hydroxyisovaleryl-CoA <=> 3-Methylcrotonyl-CoA. 3-Hydroxyisovaleryl-CoA <=> 3-Methylcrotonyl-CoA + H2O (R04137, EC 4.2.1.17). Catalysed by enoyl-CoA hydratase: Mnod_0153; 3-hydroxyacyl-CoA dehydrogenase / enoyl-CoA hydratase / 3-hydroxybutyryl-CoA epimerase: Mnod_5242.
  (2S,3S)-3-Hydroxy-2-methylbutanoyl-CoA <=> 2-Methylacetoacetyl-CoA. (2S,3S)-3-Hydroxy-2-methylbutanoyl-CoA + NAD+ <=> 2-Methylacetoacetyl-CoA + NADH + H+ (R04203, EC 1.1.1.35). Catalysed by 3-hydroxyacyl-CoA dehydrogenase / enoyl-CoA hydratase / 3-hydroxybutyryl-CoA epimerase: Mnod_5242.
  (2S,3S)-3-Hydroxy-2-methylbutanoyl-CoA <=> 2-Methylbut-2-enoyl-CoA. (2S,3S)-3-Hydroxy-2-methylbutanoyl-CoA <=> 2-Methylbut-2-enoyl-CoA + H2O (R04204, EC 4.2.1.17). Catalysed by enoyl-CoA hydratase: Mnod_0153; 3-hydroxyacyl-CoA dehydrogenase / enoyl-CoA hydratase / 3-hydroxybutyryl-CoA epimerase: Mnod_5242.
  2-Methylbut-2-enoyl-CoA <=> (S)-2-Methylbutanoyl-CoA. (S)-2-Methylbutanoyl-CoA + Acceptor <=> 2-Methylbut-2-enoyl-CoA + Reduced acceptor (R03172, EC 1.3.8.1, 1.3.8.5, 1.3.8.7). Catalysed by butyryl-CoA dehydrogenase: Mnod_3635; acyl-CoA dehydrogenase: Mnod_1203, Mnod_4413, Mnod_4418, Mnod_4672, Mnod_6788, Mnod_7774; short-chain 2-methylacyl-CoA dehydrogenase: Mnod_8045.
  3-(3-Hydroxyphenyl)propanoic acid <=> 3-(2,3-Dihydroxyphenyl)propanoate. 3-(3-Hydroxyphenyl)propanoic acid + Oxygen + NADH + H+ <=> 3-(2,3-Dihydroxyphenyl)propanoate + H2O + NAD+ (R06786, EC 1.14.13.127). Catalysed by 3-(3-hydroxy-phenyl)propionate hydroxylase: Mnod_1196.
  Phenylpropanoate <=> cis-3-(Carboxy-ethyl)-3,5-cyclo-hexadiene-1,2-diol. Phenylpropanoate + Oxygen + NADH + H+ <=> cis-3-(Carboxy-ethyl)-3,5-cyclo-hexadiene-1,2-diol + NAD+ (R06782, EC 1.14.12.19). Catalysed by 3-phenylpropionate/trans-cinnamate dioxygenase ferredoxin reductase component: Mnod_0328, Mnod_8460.
  5-Hydroxyindoleacetaldehyde <=> 5-Hydroxyindoleacetate. 5-Hydroxyindoleacetaldehyde + NAD+ + H2O <=> 5-Hydroxyindoleacetate + H+ + NADH (R04903, EC 1.2.1.3). Catalysed by aldehyde dehydrogenase (NAD+): Mnod_2908, Mnod_5499.
  5-Hydroxykynurenamine <=> 4,6-Dihydroxyquinoline. 5-Hydroxykynurenamine + H2O + Oxygen <=> 4,6-Dihydroxyquinoline + Ammonia + Hydrogen peroxide + H2O (R04908, EC 1.4.3.4). Catalysed by monoamine oxidase: Mnod_4579.
  5-Hydroxykynurenamine <=> 5-Hydroxykynurenine. 5-Hydroxykynurenamine + CO2 <=> 5-Hydroxykynurenine (R04909, EC 4.1.1.28). Catalysed by aromatic-L-amino-acid/L-tryptophan decarboxylase: Mnod_1238.
  L-Selenocysteine <=> L-Selenocystathionine. O-Phosphorylhomoserine + L-Selenocysteine <=> L-Selenocystathionine + Orthophosphate (R04944, EC 2.5.1.48). Catalysed by cystathionine gamma-synthase: Mnod_1031, Mnod_3067.
  L-Selenocystathionine <=> Selenohomocysteine. L-Selenocystathionine + H2O <=> Selenohomocysteine + Ammonia + Pyruvate (R04941, EC 4.4.1.13). Catalysed by cysteine-S-conjugate beta-lyase: Mnod_6376; cysteine-S-conjugate beta-lyase: Mnod_7854.
  Selenohomocysteine <=> L-Selenomethionine. Selenohomocysteine + 5-Methyltetrahydropteroyltri-L-glutamate <=> L-Selenomethionine + Tetrahydropteroyltri-L-glutamate (R09365, EC 2.1.1.13). Catalysed by 5-methyltetrahydrofolate--homocysteine methyltransferase: Mnod_4918.
  L-Selenomethionine <=> Methaneselenol. L-Selenomethionine + H2O <=> Methaneselenol + Ammonia + 2-Oxobutanoate (R04770, EC 4.4.1.11). Catalysed by methionine-gamma-lyase: Mnod_5459.
  L-Selenomethionine <=> Selenomethionyl-tRNA(Met). ATP + L-Selenomethionine + tRNA(Met) <=> AMP + Diphosphate + Selenomethionyl-tRNA(Met) (R04773, EC 6.1.1.10). Catalysed by methionyl-tRNA synthetase: Mnod_6921.
  L-Selenocysteine <=> L-Selenocystathionine. O-Succinyl-L-homoserine + L-Selenocysteine <=> L-Selenocystathionine + Succinate (R04946, EC 2.5.1.48). Catalysed by cystathionine gamma-synthase: Mnod_1031, Mnod_3067.
  2',3'-Cyclic GMP <=> Guanosine 3'-phosphate. 2',3'-Cyclic GMP + H2O <=> Guanosine 3'-phosphate (R05135, EC 3.1.4.16). Catalysed by 2',3'-cyclic-nucleotide 2'-phosphodiesterase: Mnod_4543.
  Guanosine 3'-phosphate <=> Guanosine. Guanosine 3'-phosphate + H2O <=> Guanosine + Orthophosphate (R02148, EC 3.1.3.6). Catalysed by 5'/3'-nucleotidase: Mnod_7398.
  trans-3-Chloroacrylic acid <=> trans-3-Chloroallyl aldehyde. trans-3-Chloroallyl aldehyde + H2O <=> trans-3-Chloroacrylic acid + 2 H+ (R05237, EC 1.2.1.3). Catalysed by aldehyde dehydrogenase (NAD+): Mnod_2908, Mnod_5499.
  trans-3-Chloroallyl aldehyde <=> trans-3-Chloro-2-propene-1-ol. trans-3-Chloro-2-propene-1-ol + NAD+ <=> trans-3-Chloroallyl aldehyde + NADH + H+ (R05233, EC 1.1.1.1). Catalysed by alcohol dehydrogenase, propanol-preferring: Mnod_5387.
  cis-3-Chloroacrylic acid <=> cis-3-Chloroallyl aldehyde. cis-3-Chloroallyl aldehyde + H2O <=> cis-3-Chloroacrylic acid + 2 H+ (R05238, EC 1.2.1.3). Catalysed by aldehyde dehydrogenase (NAD+): Mnod_2908, Mnod_5499.
  cis-3-Chloroallyl aldehyde <=> cis-3-Chloro-2-propene-1-ol. cis-3-Chloro-2-propene-1-ol + NAD+ <=> cis-3-Chloroallyl aldehyde + NADH + H+ (R05234, EC 1.1.1.1). Catalysed by alcohol dehydrogenase, propanol-preferring: Mnod_5387.
  Chloroacetic acid <=> Chloroacetaldehyde. Chloroacetaldehyde + NAD+ + H2O <=> Chloroacetic acid + NADH + H+ (R05286, EC 1.2.1.3). Catalysed by aldehyde dehydrogenase (NAD+): Mnod_2908, Mnod_5499.
  Chloroacetaldehyde <=> 2-Chloroethanol. 2-Chloroethanol + 2 Ferricytochrome cL <=> Chloroacetaldehyde + 2 Ferrocytochrome cL + 2 H+ (R09128, EC 1.1.2.7). Catalysed by methanol dehydrogenase (cytochrome c) subunit 1: Mnod_8040; methanol dehydrogenase (cytochrome c) subunit 2: Mnod_8037.
  Chloroacetic acid <=> Glycolate. Chloroacetic acid + H2O <=> Glycolate + Hydrochloric acid (R05287, EC 3.8.1.2, 3.8.1.3). Catalysed by 2-haloacid dehalogenase: Mnod_1452, Mnod_2910, Mnod_4408; haloacetate dehalogenase: Mnod_3063, Mnod_6597.
  Fluorene <=> Fluoren-9-ol. Fluorene + Oxygen + NADH + H+ <=> Fluoren-9-ol + NAD+ + H2O (R05422, EC 1.14.12.12, 1.14.12.-). Catalysed by naphthalene 1,2-dioxygenase ferredoxin reductase component: Mnod_0136.
  cis-2-Chloro-4-carboxymethylenebut-2-en-1,4-olide <=> 2-Chloromaleylacetate. cis-2-Chloro-4-carboxymethylenebut-2-en-1,4-olide + H2O <=> 2-Chloromaleylacetate (R05511, EC 3.1.1.45). Catalysed by carboxymethylenebutenolidase: Mnod_1951.
  4-Chlorocatechol <=> 5-Chloro-2-hydroxymuconic semialdehyde. 4-Chlorocatechol + Oxygen <=> 5-Chloro-2-hydroxymuconic semialdehyde (R05406, EC 1.13.11.2). Catalysed by catechol 2,3-dioxygenase: Mnod_5141.
  D-Galactarate <=> 5-Dehydro-4-deoxy-D-glucarate. D-Galactarate <=> 5-Dehydro-4-deoxy-D-glucarate + H2O (R05608, EC 4.2.1.42). Catalysed by galactarate dehydratase: Mnod_4684; L-talarate/galactarate dehydratase: Mnod_4686.
  Cobalt-precorrin 3 <=> Cobalt-precorrin 4. Cobalt-precorrin 3 + S-Adenosyl-L-methionine <=> Cobalt-precorrin 4 + S-Adenosyl-L-homocysteine (R05809, EC 2.1.1.131). Catalysed by precorrin-3B C17-methyltransferase / cobalt-factor III methyltransferase: Mnod_2153.
  L-Allothreonine <=> Glycine. L-Allothreonine <=> Glycine + Acetaldehyde (R06171, EC 4.1.2.48). Catalysed by threonine aldolase: Mnod_1169.
  (R,R)-Tartaric acid <=> 2-Hydroxy-3-oxosuccinate. (R,R)-Tartaric acid + NAD+ <=> 2-Hydroxy-3-oxosuccinate + NADH + H+ (R06180, EC 1.1.1.93). Catalysed by tartrate dehydrogenase/decarboxylase / D-malate dehydrogenase: Mnod_1445, Mnod_5811.
  Anthracene <=> Anthracene-cis-1,2-dihydrodiol. Anthracene + Oxygen + NADH + H+ <=> Anthracene-cis-1,2-dihydrodiol + NAD+ (R07704, EC 1.14.12.12). Catalysed by naphthalene 1,2-dioxygenase ferredoxin reductase component: Mnod_0136.
  2-Fluorobenzoate <=> 2-Fluorocyclohexadiene-cis,cis-1,2-diol-1-carboxylate. 2-Fluorobenzoate + NADH + H+ + Oxygen <=> 2-Fluorocyclohexadiene-cis,cis-1,2-diol-1-carboxylate + NAD+ (R08100, EC 1.14.12.10). Catalysed by benzoate/toluate 1,2-dioxygenase subunit alpha: Mnod_2368; benzoate/toluate 1,2-dioxygenase subunit beta: Mnod_2369; benzoate/toluate 1,2-dioxygenase reductase component: Mnod_2370.
  3-Fluorobenzoate <=> 5-Fluorocyclohexadiene-cis,cis-1,2-diol-1-carboxylate. 3-Fluorobenzoate + NADH + H+ + Oxygen <=> 5-Fluorocyclohexadiene-cis,cis-1,2-diol-1-carboxylate + NAD+ (R08109, EC 1.14.12.10). Catalysed by benzoate/toluate 1,2-dioxygenase subunit alpha: Mnod_2368; benzoate/toluate 1,2-dioxygenase subunit beta: Mnod_2369; benzoate/toluate 1,2-dioxygenase reductase component: Mnod_2370.
  5-Fluorocyclohexadiene-cis,cis-1,2-diol-1-carboxylate <=> 4-Fluorocatechol. 5-Fluorocyclohexadiene-cis,cis-1,2-diol-1-carboxylate + NAD+ <=> 4-Fluorocatechol + NADH + CO2 + H+ (R08112, EC 1.3.1.25). Catalysed by dihydroxycyclohexadiene carboxylate dehydrogenase: Mnod_2371.
  4-Fluorocatechol <=> 3-Fluoro-cis,cis-muconate. 4-Fluorocatechol + Oxygen <=> 3-Fluoro-cis,cis-muconate (R08115, EC 1.13.11.1). Catalysed by catechol 1,2-dioxygenase: Mnod_2372, Mnod_8639.
  3-Fluoro-cis,cis-muconate <=> 4-Fluoromuconolactone (R08116, EC 5.5.1.1). Catalysed by muconate cycloisomerase: Mnod_2373.
  4-Fluoromuconolactone <=> 2-Maleylacetate. 4-Fluoromuconolactone + H2O <=> 2-Maleylacetate + Hydrofluoric acid (R08121, EC 3.1.1.45). Catalysed by carboxymethylenebutenolidase: Mnod_1951.
  4-Fluorobenzoate <=> 4-Fluorocyclohexadiene-cis,cis-1,2-diol-1-carboxylate. 4-Fluorobenzoate + NADH + H+ + Oxygen <=> 4-Fluorocyclohexadiene-cis,cis-1,2-diol-1-carboxylate + NAD+ (R08110, EC 1.14.12.10). Catalysed by benzoate/toluate 1,2-dioxygenase subunit alpha: Mnod_2368; benzoate/toluate 1,2-dioxygenase subunit beta: Mnod_2369; benzoate/toluate 1,2-dioxygenase reductase component: Mnod_2370.
  4-Fluorocyclohexadiene-cis,cis-1,2-diol-1-carboxylate <=> 4-Fluorocatechol. 4-Fluorocyclohexadiene-cis,cis-1,2-diol-1-carboxylate + NAD+ <=> 4-Fluorocatechol + NADH + CO2 + H+ (R08113, EC 1.3.1.25). Catalysed by dihydroxycyclohexadiene carboxylate dehydrogenase: Mnod_2371.
  Ethanol <=> Acetaldehyde. Ethanol + 2 Ferricytochrome cL <=> Acetaldehyde + 2 Ferrocytochrome cL + 2 H+ (R09127, EC 1.1.2.7). Catalysed by methanol dehydrogenase (cytochrome c) subunit 1: Mnod_8040; methanol dehydrogenase (cytochrome c) subunit 2: Mnod_8037.
  1D-chiro-Inositol <=> 1-Keto-D-chiro-inositol. 1D-chiro-Inositol + NAD+ <=> 1-Keto-D-chiro-inositol + NADH + H+ (R09951, EC 1.1.1.369). Catalysed by myo-inositol 2-dehydrogenase / D-chiro-inositol 1-dehydrogenase: Mnod_7807.
  1-Keto-D-chiro-inositol <=> 2,4,6/3,5-Pentahydroxycyclohexanone (R09952, EC 5.3.99.11). Catalysed by 2-keto-myo-inositol isomerase: Mnod_7806.
  Linamarin <=> Acetone cyanohydrin. Linamarin + H2O <=> Acetone cyanohydrin + beta-D-Glucose (R10040, EC 3.2.1.21). Catalysed by beta-glucosidase: Mnod_2291.
  Biotin sulfoxide <=> Biotin. Biotin sulfoxide + NADPH + H+ <=> Biotin + NADP+ + H2O (R10127, EC 1.-.-.-). Catalysed by biotin/methionine sulfoxide reductase: Mnod_7853.
  Furfural <=> 2-Furoate. Furfural + H2O + Oxygen <=> 2-Furoate + Hydrogen peroxide (R10212). Catalysed by 5-(hydroxymethyl)furfural/furfural oxidase: Mnod_4787.
  2-Furoate <=> 2-Furoyl-CoA. ATP + 2-Furoate + CoA <=> AMP + Diphosphate + 2-Furoyl-CoA (R02986, EC 6.2.1.31). Catalysed by 2-furoate---CoA ligase: Mnod_3299.
  2-Furoyl-CoA <=> S-(5-Hydroxy-2-furoyl)-CoA. 2-Furoyl-CoA + Acceptor + H2O <=> S-(5-Hydroxy-2-furoyl)-CoA + Reduced acceptor (R02987, EC 1.3.99.8). Catalysed by 2-furoyl-CoA dehydrogenase large subunit: Mnod_3296; 2-furoyl-CoA dehydrogenase FAD binding subunit: Mnod_3297; 2-furoyl-CoA dehydrogenase 2Fe-2S iron sulfur subunit: Mnod_3298.
  2-Oxoglutaryl-CoA <=> 2-Oxoglutarate. 2-Oxoglutaryl-CoA + H2O <=> 2-Oxoglutarate + CoA (R10210). Catalysed by 2-oxoglutaroyl-CoA hydrolase: Mnod_3300.
  2-Dehydro-3-deoxy-L-fuconate <=> 2,4-Diketo-3-deoxy-L-fuconate. 2-Dehydro-3-deoxy-L-fuconate + NAD+ <=> 2,4-Diketo-3-deoxy-L-fuconate + NADH + H+ (R10690, EC 1.1.1.434). Catalysed by 2-dehydro-3-deoxy-L-fuconate 4-dehydrogenase: Mnod_7276.
  Propane-1,2-diol <=> Hydroxyacetone. Propane-1,2-diol + NAD+ <=> Hydroxyacetone + NADH + H+ (R10717, EC 1.1.1.6). Catalysed by glycerol dehydrogenase: Mnod_5662.
  L-Allothreonine <=> L-2-Amino-3-oxobutanoic acid. L-Allothreonine + NADP+ <=> L-2-Amino-3-oxobutanoic acid + NADPH + H+ (R10851, EC 1.1.1.381). Catalysed by 3-hydroxy acid dehydrogenase / malonic semialdehyde reductase: Mnod_1405.
  (S)-2-Aminobutanoate <=> 2-Oxobutanoate. (S)-2-Aminobutanoate + 2-Oxoglutarate <=> 2-Oxobutanoate + L-Glutamate (R10991, EC 2.6.1.42). Catalysed by branched-chain amino acid aminotransferase: Mnod_0051, Mnod_1805, Mnod_7270.
  (S)-2-Aminobutanoate <=> gamma-L-Glutamyl-L-2-aminobutyrate. ATP + L-Glutamate + (S)-2-Aminobutanoate <=> ADP + Orthophosphate + gamma-L-Glutamyl-L-2-aminobutyrate (R10993, EC 6.3.2.2). Catalysed by glutamate---cysteine ligase: Mnod_7293.
  gamma-L-Glutamyl-L-2-aminobutyrate <=> Ophthalmate. ATP + gamma-L-Glutamyl-L-2-aminobutyrate + Glycine <=> ADP + Orthophosphate + Ophthalmate (R10994, EC 6.3.2.3). Catalysed by glutathione synthase: Mnod_0722.
  Oxamate <=> Oxalate. Oxamate + H2O <=> Oxalate + Ammonia (R11617, EC 3.5.1.126). Catalysed by oxamate amidohydrolase: Mnod_1832.
  H. pylori KDO2-lipid IVA <=> Stearoyl-KDO2-lipid IVA. Octadecanoyl-[acyl-carrier protein] + H. pylori KDO2-lipid IVA <=> Stearoyl-KDO2-lipid IVA + Acyl-carrier protein (R12193, EC 2.3.1.-). Catalysed by Kdo2-lipid IVA lauroyltransferase/acyltransferase: Mnod_1861.
  Acyl-[acyl-carrier protein] <=> Acyl phosphate. Acyl-[acyl-carrier protein] + Orthophosphate <=> Acyl phosphate + Acyl-carrier protein (R12240, EC 2.3.1.274). Catalysed by phosphate acyltransferase: Mnod_7076.
  Daidzin <=> Daidzein. Daidzin + H2O <=> Daidzein + beta-D-Glucose (R13051, EC 3.2.1.21). Catalysed by beta-glucosidase: Mnod_2291.
  Acyl-[acyl-carrier protein] + Malonyl-[acyl-carrier protein] <=> 3-Oxoacyl-[acyl-carrier protein] + CO2 + Acyl-carrier protein (R02768, EC 2.3.1.179, 2.3.1.41). Catalysed by 3-oxoacyl-[acyl-carrier-protein] synthase I: Mnod_0383; 3-oxoacyl-[acyl-carrier-protein] synthase II: Mnod_1865, Mnod_1866, Mnod_2784, Mnod_8536.

Other genes on the map
  Mnod_2111: cytochrome c oxidase, cbb3-type, subunit I [K00404; EC 7.1.1.9]
  Mnod_5230: cytochrome c oxidase, cbb3-type, subunit I [K00404; EC 7.1.1.9]
  Mnod_2112: cytochrome c oxidase, cbb3-type, subunit II [K00405]
  Mnod_5231: cytochrome c oxidase, cbb3-type, subunit II [K00405]
  Mnod_2114: cytochrome c oxidase, cbb3-type, subunit III [K00406]
  Mnod_2346: cytochrome c class I [K00406]
  Mnod_5233: cytochrome c oxidase, cbb3-type, subunit III [K00406]
  Mnod_2113: Cbb3-type cytochrome oxidase component [K00407]
  Mnod_5232: Cbb3-type cytochrome oxidase component [K00407]
  Mnod_7536: Cytochrome b/b6 domain protein [K00410, K00412]
  Mnod_7537: ubiquinol-cytochrome c reductase, iron-sulfur subunit [K00411; EC 7.1.1.8]
  Mnod_7535: cytochrome c1 [K00413]
  Mnod_7657: ATP synthase F0, A subunit [K02108]
  Mnod_7659: H+transporting two-sector ATPase B/B' subunit [K02109]
  Mnod_7660: H+transporting two-sector ATPase B/B' subunit [K02109]
  Mnod_7658: H+transporting two-sector ATPase C subunit [K02110]
  Mnod_7382: ATP synthase F1, alpha subunit [K02111; EC 7.1.2.2, 7.2.2.1]
  Mnod_7380: ATP synthase F1, beta subunit [K02112; EC 7.1.2.2, 7.2.2.1]
  Mnod_7383: ATP synthase F1, delta subunit [K02113]
  Mnod_4869: ATP synthase F1, epsilon subunit [K02114]
  Mnod_6913: ATP synthase F1, epsilon subunit [K02114]
  Mnod_7379: ATP synthase F1, epsilon subunit [K02114]
  Mnod_7381: ATP synthase F1, gamma subunit [K02115]
  Mnod_0264: cytochrome c oxidase assembly protein CtaG/Cox11 [K02258]
  Mnod_0261: cytochrome c oxidase, subunit I [K02274; EC 7.1.1.9]
  Mnod_2359: cytochrome c oxidase, subunit I [K02274; EC 7.1.1.9]
  Mnod_6885: cytochrome c oxidase, subunit I [K02274; EC 7.1.1.9]
  Mnod_8117: cytochrome c oxidase subunit I [K02274; EC 7.1.1.9]
  Mnod_0260: cytochrome c oxidase, subunit II [K02275; EC 7.1.1.9]
  Mnod_2347: cytochrome c oxidase, subunit II [K02275; EC 7.1.1.9]
  Mnod_2358: cytochrome c oxidase subunit II [K02275; EC 7.1.1.9]
  Mnod_6886: cytochrome c oxidase, subunit II [K02275; EC 7.1.1.9]
  Mnod_8116: cytochrome c oxidase subunit II [K02275; EC 7.1.1.9]
  Mnod_0265: cytochrome c oxidase subunit III [K02276; EC 7.1.1.9]
  Mnod_2349: putative cytochrome c oxidase subunit III protein [K02276; EC 7.1.1.9]
  Mnod_2360: cytochrome c oxidase subunit III [K02276; EC 7.1.1.9]
  Mnod_2361: cytochrome c oxidase subunit III [K02276; EC 7.1.1.9]
  Mnod_6884: cytochrome c oxidase subunit III [K02276; EC 7.1.1.9]
  Mnod_2362: cytochrome c oxidase subunit IV [K02277; EC 7.1.1.9]
  Mnod_6883: caa(3)-type oxidase, subunit IV [K02277; EC 7.1.1.9]
  Mnod_4776: cytochrome o ubiquinol oxidase, subunit III [K02299]
  Mnod_4775: cytochrome o ubiquinol oxidase subunit IV [K02300]
  Mnod_5469: penicillin-binding protein transpeptidase [K03587; EC 3.4.16.4]
  Mnod_7388: monofunctional biosynthetic peptidoglycan transglycosylase [K03814; EC 2.4.99.28]
  Mnod_7105: Rieske (2Fe-2S) domain protein [K03862; EC 1.14.13.82]
  Mnod_7104: oxidoreductase FAD/NAD(P)-binding domain protein [K03863]
  Mnod_4473: FAD-dependent pyridine nucleotide-disulphide oxidoreductase [K03885; EC 1.6.5.9]
  Mnod_0203: glycosyl transferase family 51 [K05366; EC 2.4.99.28, 3.4.16.4]
  Mnod_0506: penicillin-binding protein, 1A family [K05366; EC 2.4.99.28, 3.4.16.4]
  Mnod_0720: penicillin-binding protein, 1A family [K05366; EC 2.4.99.28, 3.4.16.4]
  Mnod_5115: glycosyl transferase family 51 [K05366; EC 2.4.99.28, 3.4.16.4]
  Mnod_5858: glycosyl transferase family 51 [K05366; EC 2.4.99.28, 3.4.16.4]
  Mnod_6049: penicillin-binding protein, 1A family [K05366; EC 2.4.99.28, 3.4.16.4]
  Mnod_7522: penicillin-binding protein, 1A family [K05366; EC 2.4.99.28, 3.4.16.4]
  Mnod_1733: penicillin-binding protein 1C [K05367; EC 2.4.99.28]
  Mnod_6924: peptidase S11 D-alanyl-D-alanine carboxypeptidase 1 [K07258; EC 3.4.16.4]
  Mnod_0513: cytochrome c class I [K08738]
  Mnod_4583: cytochrome c class I [K08738]
  Mnod_5293: cytochrome c class I [K08738]
  Mnod_2348: cytochrome c oxidase, subunit I [K15408; EC 7.1.1.9]
  Mnod_2345: extracellular solute-binding protein family 3 [K16254]
  Mnod_8039: extracellular solute-binding protein family 3 [K16254]
  Mnod_8038: cytochrome c class I [K16255]
  Mnod_8034: MxaA protein, putative [K16256]
  Mnod_8033: von Willebrand factor type A [K16257]
  Mnod_8032: conserved hypothetical protein [K16258]
  Mnod_8031: von Willebrand factor type A [K16259]
  Mnod_8030: MxaD protein, putative [K16260]

Name of this pathway: Metabolic pathways - Methylobacterium nodulans
KEGG pathway mno01100

Modules complete in this genome
  Valine/isoleucine biosynthesis, pyruvate => valine / 2-oxobutanoate => isoleucine (M00019)
  Serine biosynthesis, glycerate-3P => serine (M00020)
  Cysteine biosynthesis, serine => cysteine (M00021)
  Shikimate pathway, phosphoenolpyruvate + erythrose-4P => chorismate (M00022)
  Tryptophan biosynthesis, chorismate => tryptophan (M00023)
  Fumarate reductase, prokaryotes (M00150)
  Histidine biosynthesis, PRPP => histidine (M00026)
  Ornithine biosynthesis, glutamate => ornithine (M00028)
  Formaldehyde assimilation, serine pathway (M00346)
  De novo purine biosynthesis, PRPP + glutamine => IMP (M00048)
  Adenine ribonucleotide biosynthesis, IMP => ADP,ATP (M00049)
  Guanine ribonucleotide biosynthesis, IMP => GDP,GTP (M00050)
  Pyrimidine ribonucleotide biosynthesis, UMP => UDP/UTP,CDP/CTP (M00052)
  Cytochrome c oxidase, cbb3-type (M00156)
  Polyamine biosynthesis, arginine => ornithine => putrescine (M00134)
  Leucine degradation, leucine => acetoacetate + acetyl-CoA (M00036)
  beta-Oxidation, acyl-CoA synthesis (M00086)
  GABA biosynthesis, eukaryotes, putrescine => GABA (M00135)
  C1-unit interconversion, prokaryotes (M00140)
  Histidine degradation, histidine => N-formiminoglutamate => glutamate (M00045)
  NADH:quinone oxidoreductase, prokaryotes (M00144)
  Succinate dehydrogenase, prokaryotes (M00149)
  Citrate cycle, first carbon oxidation, oxaloacetate => 2-oxoglutarate (M00010)
  Citrate cycle, second carbon oxidation, 2-oxoglutarate => oxaloacetate (M00011)
  Glycolysis, core module involving three-carbon compounds (M00002)
  Gluconeogenesis, oxaloacetate => fructose-6P (M00003)
  Pentose phosphate pathway (Pentose phosphate cycle) (M00004)
  PRPP biosynthesis, ribose-5P => PRPP (M00005)
  Pentose phosphate pathway, oxidative phase, glucose-6P => ribulose-5P (M00006)
  NAD biosynthesis, aspartate => quinolinate => NAD (M00115)
  Glutathione biosynthesis, glutamate => glutathione (M00118)
  Pantothenate biosynthesis, valine/L-aspartate => pantothenate (M00119)
  Pentose phosphate pathway, non-oxidative phase, fructose-6P => ribose-5P (M00007)
  Citrate cycle (TCA cycle, Krebs cycle) (M00009)
  Proline biosynthesis, glutamate => proline (M00015)
  Lysine biosynthesis, succinyl-DAP pathway, aspartate => lysine (M00016)
  Methionine biosynthesis, aspartate => homoserine => methionine (M00017)
  Threonine biosynthesis, aspartate => homoserine => threonine (M00018)
  Coenzyme A biosynthesis, pantothenate => CoA (M00120)
  Cobalamin biosynthesis, cobyrinate a,c-diamide => cobalamin (M00122)
  Biotin biosynthesis, pimeloyl-ACP/CoA => biotin (M00123)
  Propanoyl-CoA metabolism, propanoyl-CoA => succinyl-CoA (M00741)
  Assimilatory sulfate reduction, sulfate => H2S (M00176)
  Cytochrome bc1 complex respiratory unit (M00151)
  Cytochrome c oxidase, prokaryotes (M00155)
  UDP-Glc biosynthesis, Glc => UDP-Glc (M00549)
  Galactonate degradation, De Ley-Doudoroff pathway, galactonate => glycerate-3P (M00552)
  Betaine biosynthesis, choline => betaine (M00555)
  Glycine cleavage system (M00621)
  Cytochrome o ubiquinol oxidase (M00417)
  Assimilatory nitrate reduction, nitrate => ammonia (M00531)
  Benzoate degradation, benzoate => catechol / methylbenzoate => methylcatechol (M00551)
  Catechol ortho-cleavage, catechol => 3-oxoadipate (M00568)
  Isoleucine biosynthesis, threonine => 2-oxobutanoate => isoleucine (M00570)
  F-type ATPase, prokaryotes and chloroplasts (M00157)
  Phosphate acetyltransferase-acetate kinase pathway, acetyl-CoA => acetate (M00579)
  Leucine biosynthesis, 2-oxoisovalerate => 2-oxoisocaproate (M00432)
  Fatty acid biosynthesis, initiation (M00082)
  Fatty acid biosynthesis, elongation (M00083)
  CAM (Crassulacean acid metabolism), dark (M00168)
  Pyruvate oxidation, pyruvate => acetyl-CoA (M00307)
  beta-Oxidation (M00087)
  Ketone body biosynthesis, acetyl-CoA => acetoacetate/3-hydroxybutyrate/acetone (M00088)
  Phosphatidylcholine (PC) biosynthesis, PE => PC (M00091)
  Phosphatidylethanolamine (PE) biosynthesis, PA => PS => PE (M00093)
  CAM (Crassulacean acid metabolism), light (M00169)
  Nitrogen fixation, nitrogen => ammonia (M00175)
  Arginine biosynthesis, ornithine => arginine (M00844)
  dTDP-L-Rha biosynthesis, Glc-1P => dTDP-L-Rha (M00793)
  Glycogen biosynthesis, glucose-1P => glycogen/starch (M00854)
  Lipoic acid biosynthesis, plants and bacteria, octanoyl-ACP => dihydrolipoyl-E2/H (M00881)
  Molybdenum cofactor biosynthesis, GTP => molybdenum cofactor (M00880)
  Betaine degradation, bacteria, betaine => pyruvate (M00975)
  Proline degradation, proline => glutamate (M00970)
  Guanine ribonucleotide degradation, GMP => Urate (M00959)
  UDP-GlcNAc biosynthesis, prokaryotes, Fru-6P => UDP-GlcNAc (M00909)
  Adenine ribonucleotide degradation, AMP => Urate (M00958)
  UDP-MurNAc biosynthesis, Fru-6P => UDP-MurNAc (M00995)
  GDP-L-Fuc biosynthesis, GDP-Man => GDP-L-Fuc (M01016)
  PreQ1 biosynthesis, GTP => 7-Aminomethyl-7-deazaguanine (M00988)
  UDP-GlcA/GalA biosynthesis, UDP-Glc => UDP-GlcA => UDP-GalA (M00999)
  GDP-D-Rha4N biosynthesis, Fru-6P => GDP-D-Rha4N (M01006)
  Sulfide oxidation, sulfide => sulfur (M00985)
  GDP-Man biosynthesis, Fru-6P => GDP-Man (M01000)

Related pathways
  Glycolysis / Gluconeogenesis; Citrate cycle (TCA cycle); Pentose phosphate pathway; Pentose and glucuronate interconversions; Fructose and mannose metabolism; Galactose metabolism; Ascorbate and aldarate metabolism; Fatty acid biosynthesis; Fatty acid degradation; Ubiquinone and other terpenoid-quinone biosynthesis; Oxidative phosphorylation; Arginine biosynthesis; Purine metabolism; Pyrimidine metabolism; Alanine, aspartate and glutamate metabolism; Glycine, serine and threonine metabolism; Monobactam biosynthesis; Cysteine and methionine metabolism; Valine, leucine and isoleucine degradation; Valine, leucine and isoleucine biosynthesis; Lysine biosynthesis; Lysine degradation; Penicillin and cephalosporin biosynthesis; Arginine and proline metabolism; Carbapenem biosynthesis; Histidine metabolism; Tyrosine metabolism; Phenylalanine metabolism; Chlorocyclohexane and chlorobenzene degradation; Benzoate degradation; Fluorobenzoate degradation; Furfural degradation; Tryptophan metabolism; Phenylalanine, tyrosine and tryptophan biosynthesis; Novobiocin biosynthesis; Phenazine biosynthesis; beta-Alanine metabolism; Taurine and hypotaurine metabolism; Phosphonate and phosphinate metabolism; Selenocompound metabolism; Cyanoamino acid metabolism; D-Amino acid metabolism; Glutathione metabolism; Starch and sucrose metabolism; Amino sugar and nucleotide sugar metabolism; Streptomycin biosynthesis; Polyketide sugar unit biosynthesis; Acarbose and validamycin biosynthesis; Lipopolysaccharide biosynthesis; O-Antigen nucleotide sugar biosynthesis; Exopolysaccharide biosynthesis; Peptidoglycan biosynthesis; Teichoic acid biosynthesis; Glycerolipid metabolism; Inositol phosphate metabolism; Glycerophospholipid metabolism; Pyruvate metabolism; Dioxin degradation; Xylene degradation; Toluene degradation; Polycyclic aromatic hydrocarbon degradation; Chloroalkane and chloroalkene degradation; Naphthalene degradation; Aminobenzoate degradation; Glyoxylate and dicarboxylate metabolism; Nitrotoluene degradation; Propanoate metabolism; Ethylbenzene degradation; Styrene degradation; Butanoate metabolism; C5-Branched dibasic acid metabolism; One carbon pool by folate; Methane metabolism; Carbon fixation in photosynthetic organisms; Thiamine metabolism; Riboflavin metabolism; Vitamin B6 metabolism; Nicotinate and nicotinamide metabolism; Pantothenate and CoA biosynthesis; Biotin metabolism; Lipoic acid metabolism; Folate biosynthesis; Porphyrin metabolism; Terpenoid backbone biosynthesis; Limonene degradation; Carotenoid biosynthesis; Pinene, camphor and geraniol degradation; Sesquiterpenoid and triterpenoid biosynthesis; Nitrogen metabolism; Sulfur metabolism; Caprolactam degradation; Degradation of flavonoids; Biosynthesis of various other secondary metabolites; Biosynthesis of various antibiotics; Biosynthesis of various plant secondary metabolites; Biosynthesis of unsaturated fatty acids
